AGORA2 Streptococcus pneumoniae AP200: Glutathione metabolism
Organism: Streptococcus pneumoniae AP200
5 reactions and 3 genes.

1. Alanyl Aminopeptidase (Cys-Gly), EC 3.4.11.1, 3.4.11.2, 3.4.11.23, 3.4.13.-, 3.4.13.18
   L-cysteinylglycine + H2O -> L-cysteine + Glycine  (cytosol)
   Genes: SPAP_RS05495 or SPAP_RS01175

2. Gamma-Glutamylcysteine Synthetase, EC 6.3.2.2
   ATP + L-cysteine + L-glutamate -> ADP + gamma-L-Glutamyl-L-cysteine + H+ + phosphate  (cytosol)

3. Glutathione Synthetase, EC 6.3.2.3
   ATP + gamma-L-Glutamyl-L-cysteine + Glycine -> ADP + Reduced glutathione + H+ + phosphate  (cytosol)

4. glutathione disulfide reductase, EC 1.8.1.7
   2 Reduced glutathione + NADP+ <-> Oxidized glutathione + H+ + NADPH  (cytosol)
   Genes: SPAP_RS03770

5. Gamma-glutamyltransferase, EC 2.3.2.2
   L-cysteinylglycine + L-glutamate -> Reduced glutathione + H2O  (cytosol)

Genes: SPAP_RS05495, SPAP_RS01175, SPAP_RS03770